One subsystem of AGORA2 Escherichia coli H489, a genome-scale metabolic model of Escherichia coli H489, version 2.01: 7 reactions and 10 genes.

reaction | equation | compartment | EC | gene rule | PMID
2-Dehydro-3-deoxy-L-arabinonate hydro-lyase | 2-Dehydro-3-deoxy-L-pentonate -> 2,5-Dioxopentanoate + H2O | cytosol | 4.2.1.43 | ERGG_RS13940 or WP_000048190.1 | -
L-ascorbate 6-phosphate lactonase | L-ascorbate-6-phosphate + H2O -> 3-keto-L-gulonate-6-phosphate + H+ | cytosol | 3.1.1.- | ERGG_RS07040 | -
galactarate dehydratase | D-Galactarate -> 5-Dehydro-4-deoxy-D-glucarate + H2O | cytosol | 4.2.1.42 | ERGG_RS01320 or WP_000699467.1 or ERGG_RS09720 or WP_001226602.1 | -
5-dehydro-4-deoxyglucarate aldolase | 5-Dehydro-4-deoxy-D-glucarate -> 2-Hydroxy-3-oxopropanoate + Pyruvate | cytosol | 4.1.2.20 | ERGG_RS10565 | -
2-dehydro-3-deoxyglucarate aldolase (EC 4.1.2.20) | 2-Hydroxy-3-oxopropanoate + Pyruvate <-> 2-Dehydro-3-deoxy-D-glucarate | cytosol | 4.1.2.20 | ERGG_RS10565 | -
glucarate dehydratase | D-glucarate(2-) -> 5-Dehydro-4-deoxy-D-glucarate + H2O | cytosol | 4.2.1.40 | ERGG_RS08780 or WP_000098247.1 | -
D-glucarate hydro-lyase | D-glucarate(2-) -> 2-Dehydro-3-deoxy-D-glucarate + H2O | cytosol | 4.2.1.40 | WP_000098247.1 or ERGG_RS08780 | -

Subsystem: Ascorbate and aldarate metabolism